# Nucleotide metabolism - Colias croceus (clouded yellow)
KEGG pathway ccrc01232
Organism: Colias croceus (clouded yellow) (Eukaryotes > Animals > Insects > Lepidoptera)
Genes are placed on KEGG's reference pathway by orthology. The organism may not use every step.
Class: Pathway map

## Deoxyribonucleotide biosynthesis, ADP/GDP/CDP/UDP => dATP/dGTP/dCTP/dUTP (module M00053, complete in this genome)
(1) ADP => dADP. dADP + Thioredoxin disulfide + H2O <=> Thioredoxin + ADP (R02017, EC 1.17.4.1). Catalysed by ribonucleoside-diphosphate reductase subunit M1: RnrL (123693793); ribonucleoside-diphosphate reductase subunit M2: RnrS (123706256).
(2) dADP <=> dATP. ATP + dADP <=> ADP + dATP (R01137, EC 2.7.4.6). Catalysed by nucleoside-diphosphate kinase: 123692963, nmdyn-D7 (123692983), 123697955, awd (123705707).
(3) New starting compound: GDP => dGDP. dGDP + Thioredoxin disulfide + H2O <=> GDP + Thioredoxin (R02019, EC 1.17.4.1). Catalysed by ribonucleoside-diphosphate reductase subunit M1: RnrL; ribonucleoside-diphosphate reductase subunit M2: RnrS.
(4) dGDP <=> dGTP. ATP + dGDP <=> ADP + dGTP (R01857, EC 2.7.4.6). Catalysed by nucleoside-diphosphate kinase: 123692963, nmdyn-D7, 123697955, awd.
(5) New starting compound: CDP => dCDP. dCDP + Thioredoxin disulfide + H2O <=> Thioredoxin + CDP (R02024, EC 1.17.4.1). Catalysed by ribonucleoside-diphosphate reductase subunit M1: RnrL; ribonucleoside-diphosphate reductase subunit M2: RnrS.
(6) dCDP <=> dCTP. ATP + dCDP <=> ADP + dCTP (R02326, EC 2.7.4.6). Catalysed by nucleoside-diphosphate kinase: 123692963, nmdyn-D7, 123697955, awd.
(7) New starting compound: UDP <=> dUDP. dUDP + Thioredoxin disulfide + H2O <=> Thioredoxin + UDP (R02018, EC 1.17.4.1). Catalysed by ribonucleoside-diphosphate reductase subunit M1: RnrL; ribonucleoside-diphosphate reductase subunit M2: RnrS.
(8) dUDP <=> dUTP. ATP + dUDP <=> ADP + dUTP (R02331, EC 2.7.4.6). Catalysed by nucleoside-diphosphate kinase: 123692963, nmdyn-D7, 123697955, awd.

## Adenine ribonucleotide degradation, AMP => Urate (module M00958, complete in this genome)
(1) AMP => IMP. AMP + H2O <=> IMP + Ammonia (R00181, EC 3.5.4.6). Catalysed by AMP deaminase: 123699499, 123699530.
(2) IMP => Inosine. IMP + H2O <=> Inosine + Orthophosphate (R01126, EC 3.1.3.5). Catalysed by 5'-nucleotidase: Nt5b (123696615), 123702008.
(3) From the substrate of step 1: AMP => Adenosine. AMP + H2O <=> Adenosine + Orthophosphate (R00183, EC 3.1.3.5). Catalysed by 5'-nucleotidase: Nt5b, 123702008.
(4) Adenosine => Inosine. Adenosine + H2O <=> Inosine + Ammonia (R01560, EC 3.5.4.4). Catalysed by adenosine deaminase CECR1: 123700166, 123700328, 123700329.
(5) Inosine <=> Hypoxanthine. Inosine + Orthophosphate <=> Hypoxanthine + alpha-D-Ribose 1-phosphate (R01863, EC 2.4.2.1). Catalysed by purine-nucleoside phosphorylase: 123694299.
(6) Hypoxanthine => Xanthine. Hypoxanthine + NAD+ + H2O <=> Xanthine + NADH + H+ (R01768, EC 1.17.1.4). Catalysed by xanthine dehydrogenase/oxidase: Xdh2 (123693506), ry (123693745), 123697136, 123697296, 123697297, 123697321, 123697431, 123697493, 123697591. Alternatively: Hypoxanthine + Oxygen + H2O <=> Xanthine + Hydrogen peroxide (R01769, EC 1.17.3.2). Catalysed by xanthine dehydrogenase/oxidase: Xdh2, ry, 123697136, 123697296, 123697297, 123697321, 123697431, 123697493, 123697591.
(7) Xanthine => Urate. Xanthine + NAD+ + H2O <=> Urate + NADH + H+ (R02103, EC 1.17.1.4). Catalysed by xanthine dehydrogenase/oxidase: Xdh2, ry, 123697136, 123697296, 123697297, 123697321, 123697431, 123697493, 123697591. Alternatively: Xanthine + H2O + Oxygen <=> Urate + Hydrogen peroxide (R02107, EC 1.17.3.2). Catalysed by xanthine dehydrogenase/oxidase: Xdh2, ry, 123697136, 123697296, 123697297, 123697321, 123697431, 123697493, 123697591.

## Pyrimidine deoxyribonucleotide biosynthesis, UDP => dTTP (module M00938, complete in this genome)
(1) UDP <=> dUDP. Reaction R02018 (RnrL, RnrS), as in step 7 of module M00053.
(2) dUDP <=> dUTP. Reaction R02331 (123692963, nmdyn-D7, 123697955, awd), as in step 8 of module M00053.
(3) dUTP => dUMP. dUTP + H2O <=> dUMP + Diphosphate (R02100, EC 3.6.1.23). Catalysed by dUTP diphosphatase: dUTPase (123700815).
(4) dUMP => dTMP. dUMP + 5,10-Methylenetetrahydrofolate <=> Dihydrofolate + dTMP (R02101, EC 2.1.1.45). Catalysed by thymidylate synthase: Tyms (123691705).
(5) dTMP => dTDP. ATP + dTMP <=> ADP + dTDP (R02094, EC 2.7.4.9). Catalysed by dTMP kinase: 123695534.
(6) dTDP <=> dTTP. ATP + dTDP <=> ADP + dTTP (R02093, EC 2.7.4.6). Catalysed by nucleoside-diphosphate kinase: 123692963, nmdyn-D7, 123697955, awd.

## Adenine ribonucleotide biosynthesis, IMP => ADP,ATP (module M00049, complete in this genome)
(1) IMP => N6-(1,2-Dicarboxyethyl)-AMP. GTP + IMP + L-Aspartate <=> GDP + Orthophosphate + N6-(1,2-Dicarboxyethyl)-AMP (R01135, EC 6.3.4.4). Catalysed by adenylosuccinate synthase: Adss (123699849).
(2) N6-(1,2-Dicarboxyethyl)-AMP => AMP. N6-(1,2-Dicarboxyethyl)-AMP <=> Fumarate + AMP (R01083, EC 4.3.2.2). Catalysed by adenylosuccinate lyase: Adsl (123695785).
(3) AMP <=> ADP. ATP + AMP <=> 2 ADP (R00127, EC 2.7.4.3). Catalysed by adenylate kinase: Ak2 (123692102), Ak1 (123706476); adenylate kinase: Ak6 (123694630). Alternatively: Nucleoside triphosphate + AMP <=> NDP + ADP (R00333, EC 2.7.4.10). Catalysed by nucleoside-triphosphate--adenylate kinase: Ak3 (123705702).
(4) ADP <=> ATP. ATP + NDP <=> ADP + Nucleoside triphosphate (R00331, EC 2.7.4.6). Catalysed by nucleoside-diphosphate kinase: 123692963, nmdyn-D7, 123697955, awd.

## Guanine ribonucleotide biosynthesis, IMP => GDP,GTP (module M00050, complete in this genome)
(1) IMP => Xanthosine 5'-phosphate. IMP + NAD+ + H2O <=> Xanthosine 5'-phosphate + NADH + H+ (R01130, EC 1.1.1.205). Catalysed by IMP dehydrogenase: ras (123692154).
(2) Xanthosine 5'-phosphate => GMP. ATP + Xanthosine 5'-phosphate + Ammonia <=> AMP + Diphosphate + GMP (R01230, EC 6.3.5.2). Catalysed by GMP synthase (glutamine-hydrolysing): bur (123697683). Alternatively: ATP + Xanthosine 5'-phosphate + L-Glutamine + H2O <=> AMP + Diphosphate + GMP + L-Glutamate (R01231, EC 6.3.5.2). Catalysed by GMP synthase (glutamine-hydrolysing): bur.
(3) GMP <=> GDP. ATP + GMP <=> ADP + GDP (R00332, EC 2.7.4.8). Catalysed by guanylate kinase: 123697564.
(4) GDP <=> GTP. ATP + GDP <=> ADP + GTP (R00330, EC 2.7.4.6). Catalysed by nucleoside-diphosphate kinase: 123692963, nmdyn-D7, 123697955, awd.

## Pyrimidine ribonucleotide biosynthesis, UMP => UDP/UTP,CDP/CTP (module M00052, complete in this genome)
(1) UMP <=> UDP. ATP + UMP <=> ADP + UDP (R00158, EC 2.7.4.14). Catalysed by UMP-CMP kinase: Dak1 (123699188).
(2) UDP <=> UTP. ATP + UDP <=> ADP + UTP (R00156, EC 2.7.4.6). Catalysed by nucleoside-diphosphate kinase: 123692963, nmdyn-D7, 123697955, awd.
(3) UTP => CTP. ATP + UTP + Ammonia <=> ADP + Orthophosphate + CTP (R00571, EC 6.3.4.2). Catalysed by CTP synthase: Ctps (123693137). Alternatively: ATP + UTP + L-Glutamine + H2O <=> ADP + Orthophosphate + CTP + L-Glutamate (R00573, EC 6.3.4.2). Catalysed by CTP synthase: Ctps.
(4) CTP <=> CDP. ATP + CDP <=> ADP + CTP (R00570, EC 2.7.4.6). Catalysed by nucleoside-diphosphate kinase: 123692963, nmdyn-D7, 123697955, awd.

## Guanine ribonucleotide degradation, GMP => Urate (module M00959, complete in this genome)
(1) GMP => Guanosine. GMP + H2O <=> Guanosine + Orthophosphate (R01227, EC 3.1.3.5). Catalysed by 5'-nucleotidase: Nt5b, 123702008.
(2) Guanosine <=> Guanine. Guanosine + Orthophosphate <=> Guanine + alpha-D-Ribose 1-phosphate (R02147, EC 2.4.2.1). Catalysed by purine-nucleoside phosphorylase: 123694299.
(3) Guanine => Xanthine. Guanine + H2O <=> Xanthine + Ammonia (R01676, EC 3.5.4.3). Catalysed by guanine deaminase: 123700881.
(4) Xanthine => Urate. Reaction R02103 (Xdh2, ry, 123697136, 123697296, 123697297, 123697321, 123697431, 123697493, 123697591), as in step 7 of module M00958. Alternatively: Reaction R02107 (Xdh2, ry, 123697136, 123697296, 123697297, 123697321, 123697431, 123697493, 123697591), as in step 7 of module M00958.

## Further reactions
- Adenine <=> AMP. AMP + Diphosphate <=> Adenine + 5-Phospho-alpha-D-ribose 1-diphosphate (R00190, EC 2.4.2.7). Catalysed by adenine phosphoribosyltransferase: Aprt (123703278).
- GDP => GMP. GDP + H2O <=> GMP + Orthophosphate (R00328, EC 3.6.1.6). Catalysed by ectonucleoside triphosphate diphosphohydrolase 5/6: NTPase (123700531); soluble calcium-activated nucleotidase 1: 123695902.
- GMP => IMP. IMP + Ammonia + NADP+ <=> GMP + NADPH + H+ (R01134, EC 1.7.1.7). Catalysed by GMP reductase: 123701746.
- Deoxyguanosine => dGMP. ATP + Deoxyguanosine <=> ADP + dGMP (R01967, EC 2.7.1.145). Catalysed by deoxynucleoside kinase: 123694796, 123695479.
- dGMP => Deoxyguanosine. dGMP + H2O <=> Deoxyguanosine + Orthophosphate (R01968, EC 3.1.3.5, 3.1.3.89). Catalysed by 5'-nucleotidase: Nt5b, 123702008; 5'-deoxynucleotidase: 123705791.
- Deoxyguanosine <=> Guanine. Deoxyguanosine + Orthophosphate <=> Guanine + 2-Deoxy-D-ribose 1-phosphate (R01969, EC 2.4.2.1). Catalysed by purine-nucleoside phosphorylase: 123694299.
- dGMP <=> dGDP. ATP + dGMP <=> ADP + dGDP (R02090, EC 2.7.4.8). Catalysed by guanylate kinase: 123697564.
- UMP => Uridine. UMP + H2O <=> Uridine + Orthophosphate (R00963, EC 3.1.3.5). Catalysed by 5'-nucleotidase: Nt5b, 123702008.
- Uridine => UMP. ATP + Uridine <=> ADP + UMP (R00964, EC 2.7.1.48). Catalysed by uridine kinase: l(2)k01209 (123694181), Uck (123705185).
- Uridine => UMP. GTP + Uridine <=> GDP + UMP (R00968, EC 2.7.1.48). Catalysed by uridine kinase: l(2)k01209, Uck.
- Uridine <=> Uracil. Uridine + Orthophosphate <=> Uracil + alpha-D-Ribose 1-phosphate (R01876, EC 2.4.2.3). Catalysed by uridine phosphorylase: 123693855, 123703227.
- CMP => Cytidine. CMP + H2O <=> Cytidine + Orthophosphate (R00511, EC 3.1.3.5, 3.1.3.91). Catalysed by 5'-nucleotidase: Nt5b, 123702008; 7-methylguanosine nucleotidase: cN-IIIB (123691973).
- Cytidine => CMP. ATP + Cytidine <=> ADP + CMP (R00513, EC 2.7.1.48). Catalysed by uridine kinase: l(2)k01209, Uck.
- CMP <=> CDP. ATP + CMP <=> ADP + CDP (R00512, EC 2.7.4.14). Catalysed by UMP-CMP kinase: Dak1.
- Cytidine => CMP. GTP + Cytidine <=> GDP + CMP (R00517, EC 2.7.1.48). Catalysed by uridine kinase: l(2)k01209, Uck.
- Cytidine => Uridine. Cytidine + H2O <=> Uridine + Ammonia (R01878, EC 3.5.4.5). Catalysed by cytidine deaminase: 123697676.
- dCMP => dUMP. dCMP + H2O <=> dUMP + Ammonia (R01663, EC 3.5.4.12). Catalysed by dCMP deaminase: 123701419.
- dUMP => dUDP. ATP + dUMP <=> ADP + dUDP (R02098, EC 2.7.4.9). Catalysed by dTMP kinase: 123695534.
- dUMP => Deoxyuridine. dUMP + H2O <=> Deoxyuridine + Orthophosphate (R02102, EC 3.1.3.5, 3.1.3.89). Catalysed by 5'-nucleotidase: Nt5b, 123702008; 5'-deoxynucleotidase: 123705791.
- Deoxyuridine => dUMP. ATP + Deoxyuridine <=> ADP + dUMP (R02099, EC 2.7.1.145). Catalysed by deoxynucleoside kinase: 123694796, 123695479.
- dCMP => Deoxycytidine. dCMP + H2O <=> Deoxycytidine + Orthophosphate (R01664, EC 3.1.3.5, 3.1.3.89). Catalysed by 5'-nucleotidase: Nt5b, 123702008; 5'-deoxynucleotidase: 123705791.
- Deoxycytidine => dCMP. ATP + Deoxycytidine <=> ADP + dCMP (R01666, EC 2.7.1.145). Catalysed by deoxynucleoside kinase: 123694796, 123695479.
- dCMP <=> dCDP. ATP + dCMP <=> ADP + dCDP (R01665, EC 2.7.4.14). Catalysed by UMP-CMP kinase: Dak1.
- Deoxycytidine => Deoxyuridine. Deoxycytidine + H2O <=> Deoxyuridine + Ammonia (R02485, EC 3.5.4.5). Catalysed by cytidine deaminase: 123697676.
- dTMP => Thymidine. dTMP + H2O <=> Thymidine + Orthophosphate (R01569, EC 3.1.3.5, 3.1.3.89). Catalysed by 5'-nucleotidase: Nt5b, 123702008; 5'-deoxynucleotidase: 123705791.
- Thymidine => dTMP. ATP + Thymidine <=> ADP + dTMP (R01567, EC 2.7.1.145). Catalysed by deoxynucleoside kinase: 123694796, 123695479.
- Adenosine <=> AMP. ATP + Adenosine <=> ADP + AMP (R00185, EC 2.7.1.20). Catalysed by adenosine kinase: Adk2 (123697838).
- Adenosine <=> Adenine. Adenosine + Orthophosphate <=> Adenine + alpha-D-Ribose 1-phosphate (R01561, EC 2.4.2.1). Catalysed by purine-nucleoside phosphorylase: 123694299.
- Xanthosine 5'-phosphate => Xanthosine. Xanthosine 5'-phosphate + H2O <=> Xanthosine + Orthophosphate (R02719, EC 3.1.3.5). Catalysed by 5'-nucleotidase: Nt5b, 123702008.
- Xanthosine <=> Xanthine. Xanthosine + Orthophosphate <=> Xanthine + alpha-D-Ribose 1-phosphate (R02297, EC 2.4.2.1). Catalysed by purine-nucleoside phosphorylase: 123694299.
- ATP => ADP. ATP + H2O <=> ADP + Orthophosphate (R00086, EC 3.6.1.15). Catalysed by nucleoside-triphosphatase: 123695760.
- XTP => Xanthosine 5'-phosphate. XTP + H2O <=> Xanthosine 5'-phosphate + Diphosphate (R02720, EC 3.6.1.66). Catalysed by XTP/dITP diphosphohydrolase: 123706457.
- dIDP <=> dITP. ATP + dIDP <=> ADP + dITP (R03530, EC 2.7.4.6). Catalysed by nucleoside-diphosphate kinase: 123692963, nmdyn-D7, 123697955, awd.
- dITP => 2'-Deoxyinosine 5'-phosphate. dITP + H2O <=> 2'-Deoxyinosine 5'-phosphate + Diphosphate (R03531, EC 3.6.1.66). Catalysed by XTP/dITP diphosphohydrolase: 123706457.
- 2'-Deoxyinosine 5'-phosphate => Deoxyinosine. 2'-Deoxyinosine 5'-phosphate + H2O <=> Deoxyinosine + Orthophosphate (R12958, EC 3.1.3.5, 3.1.3.89). Catalysed by 5'-nucleotidase: Nt5b, 123702008; 5'-deoxynucleotidase: 123705791.
- Deoxyinosine <=> Hypoxanthine. Deoxyinosine + Orthophosphate <=> Hypoxanthine + 2-Deoxy-D-ribose 1-phosphate (R02748, EC 2.4.2.1). Catalysed by purine-nucleoside phosphorylase: 123694299.
- IDP <=> ITP. ATP + IDP <=> ADP + ITP (R00722, EC 2.7.4.6). Catalysed by nucleoside-diphosphate kinase: 123692963, nmdyn-D7, 123697955, awd.
- IDP => IMP. IDP + H2O <=> IMP + Orthophosphate (R00961, EC 3.6.1.6). Catalysed by ectonucleoside triphosphate diphosphohydrolase 5/6: NTPase; soluble calcium-activated nucleotidase 1: 123695902.
- dAMP <=> dADP. ATP + dAMP <=> ADP + dADP (R01547, EC 2.7.4.3). Catalysed by adenylate kinase: Ak2, Ak1; adenylate kinase: Ak6.
- dAMP => Deoxyadenosine. dAMP + H2O <=> Deoxyadenosine + Orthophosphate (R02088, EC 3.1.3.5, 3.1.3.89). Catalysed by 5'-nucleotidase: Nt5b, 123702008; 5'-deoxynucleotidase: 123705791.
- Deoxyadenosine => dAMP. ATP + Deoxyadenosine <=> ADP + dAMP (R02089, EC 2.7.1.145). Catalysed by deoxynucleoside kinase: 123694796, 123695479.
- Deoxyadenosine => Deoxyinosine. Deoxyadenosine + H2O <=> Deoxyinosine + Ammonia (R02556, EC 3.5.4.4). Catalysed by adenosine deaminase CECR1: 123700166, 123700328, 123700329.
- Deoxyadenosine <=> Adenine. Deoxyadenosine + Orthophosphate <=> Adenine + 2-Deoxy-D-ribose 1-phosphate (R02557, EC 2.4.2.1). Catalysed by purine-nucleoside phosphorylase: 123694299.

## Modules complete in this genome
- Adenine ribonucleotide biosynthesis, IMP => ADP,ATP (M00049)
- Guanine ribonucleotide biosynthesis, IMP => GDP,GTP (M00050)
- Pyrimidine ribonucleotide biosynthesis, UMP => UDP/UTP,CDP/CTP (M00052)
- Deoxyribonucleotide biosynthesis, ADP/GDP/CDP/UDP => dATP/dGTP/dCTP/dUTP (M00053)
- Pyrimidine deoxyribonucleotide biosynthesis, UDP => dTTP (M00938)
- Guanine ribonucleotide degradation, GMP => Urate (M00959)
- Adenine ribonucleotide degradation, AMP => Urate (M00958)
